Biotin metabolism in Ehrlichia ruminantium (strain Welgevonden)
Subsystem of Path2Models BMID000000142657, a genome-scale metabolic model of Ehrlichia ruminantium (strain Welgevonden). It holds 17 reactions and 11 genes.
The model assigns no subsystems; reactions are grouped by the KEGG pathway of their KEGG reaction, so a group may be only a fragment of its pathway. Arrows are two-way because the pipeline did not curate directions.

1. Biotinyl-5'-AMP:apo-[carboxylase] ligase (AMP-forming), EC 6.3.4.10, 6.3.4.11, 6.3.4.15, 6.3.4.9
   H(+) + AMP + Holo-[carboxylase] <=> biotinyl-5'-AMP + Apo-[carboxylase]  (intracellular)
   Genes: ERWE_CDS_02560

2. biotin:CoA ligase (AMP-forming), EC 6.2.1.11, 6.3.4.10, 6.3.4.11, 6.3.4.15, 6.3.4.9
   H(+) + ATP + biotin <=> diphosphate(3-) + biotinyl-5'-AMP  (intracellular)
   Genes: ERWE_CDS_02560

3. 7,8-Diaminononanoate:carbon-dioxide cyclo-ligase, EC 6.3.3.3
   3 H(+) + dethiobiotin(1-) + ADP + phosphate <=> 7,8-diaminononanoate cation + CO(2) + ATP  (intracellular)
   Genes: ERWE_CDS_09020

4. 6-Carboxyhexanoyl-CoA:L-alanine C-carboxyhexanoyltransferase (decarboxylating), EC 2.3.1.47
   H(+) + L-alanine zwitterion + pimeloyl-CoA(5-) <=> 8-amino-7-oxononanoic acid zwitterion + CoA + CO(2)  (intracellular)
   Genes: ERWE_CDS_01730

5. S-Adenosyl-L-methionine:8-amino-7-oxononanoate aminotransferase, EC 2.6.1.62
   8-amino-7-oxononanoic acid zwitterion + S-adenosyl-L-methionine <=> 7,8-diaminononanoate cation + S-adenosyl-4-methylthio-2-oxobutanoate  (intracellular)
   Genes: ERWE_CDS_03990

6. RXN-11484.c, EC 2.3.1.47
   8-amino-7-oxononanoic acid zwitterion + CO(2) + holo-[acyl-carrier protein] <=> Pimelyl-[acyl-carrier protein] + L-alanine zwitterion  (intracellular)
   Genes: ERWE_CDS_01730

7. glutaryl-[acp]-methyl-ester:malonyl-[acyl-carrier protein] C-acyltransferase (decarboxylating), EC 2.3.1.179, 2.3.1.41
   CO(2) + holo-[acyl-carrier protein] + 3-Ketopimeloyl-[acp] methyl ester <=> carboxyacetyl-[acyl-carrier protein] + Glutaryl-[acp] methyl ester  (intracellular)
   Genes: ERWE_CDS_02170

8. glutaryl-[acp]-methyl-ester:NADP+ oxidoreductase, EC 1.3.1.10
   H(+) + NADPH + Enoylglutaryl-[acp] methyl ester <=> NADP(+) + Glutaryl-[acp] methyl ester  (intracellular)
   Genes: ERWE_CDS_02920

9. 3-hydroxyglutaryl-[acp]-methyl-ester:NADP+ oxidoreductase, EC 1.1.1.100
   H(+) + NADPH + 3-Ketoglutaryl-[acp] methyl ester <=> NADP(+) + 3-Hydroxyglutaryl-[acp] methyl ester  (intracellular)
   Genes: ERWE_CDS_03960

10. 3-hydroxyglutaryl-[acp]-methyl-ester hydro-lyase, EC 4.2.1.59
   H2O + Enoylglutaryl-[acp] methyl ester <=> 3-Hydroxyglutaryl-[acp] methyl ester  (intracellular)
   Genes: ERWE_CDS_08770

11. 3-hydroxypimeloyl-[acp]-methyl-ester:NADP+ oxidoreductase, EC 1.1.1.100
   H(+) + NADPH + 3-Ketopimeloyl-[acp] methyl ester <=> NADP(+) + 3-Hydroxypimeloyl-[acp] methyl ester  (intracellular)
   Genes: ERWE_CDS_03960

12. 3-hydroxypimeloyl-[acp]-methyl-ester hydro-lyase, EC 4.2.1.59
   H2O + Enoylpimeloyl-[acp] methyl ester <=> 3-Hydroxypimeloyl-[acp] methyl ester  (intracellular)
   Genes: ERWE_CDS_08770

13. pimelyl-[acyl-carrier protein]-methyl-ester:NADP+ oxidoreductase, EC 1.3.1.10
   H(+) + NADPH + Enoylpimeloyl-[acp] methyl ester <=> Pimelyl-[acyl-carrier protein] methyl ester + NADP(+)  (intracellular)
   Genes: ERWE_CDS_02920

14. S-adenosyl-L-methionine:malonyl-CoA O-methyltransferase, EC 2.1.1.197
   H(+) + S-adenosyl-L-homocysteine + Malonyl-[acp] methyl ester <=> S-adenosyl-L-methionine + carboxyacetyl-[acyl-carrier protein]  (intracellular)
   Genes: ERWE_CDS_00090

15. dethiobiotin:sulfur sulfurtransferase, EC 2.8.1.6
   2 H(+) + dethiobiotin(1-) + 2 S-adenosyl-L-methionine + 2 e(-) + a sulfur acceptor <=> biotin + 2 5'-deoxyadenosine + 2 L-methionine zwitterion  (intracellular)
   Genes: ERWE_CDS_06820

16. malonyl-[acyl-carrier protein]-methyl-ester:malonyl-[acyl-carrier protein] C-acyltransferase, EC 2.3.1.179, 2.3.1.41
   CO(2) + holo-[acyl-carrier protein] + 3-Ketoglutaryl-[acp] methyl ester <=> carboxyacetyl-[acyl-carrier protein] + Malonyl-[acp] methyl ester  (intracellular)
   Genes: ERWE_CDS_02170

17. R04869, EC 3.4.-.-
   2 H2O + Holo-[carboxylase] <=> Biocytin + 2 a peptide  (intracellular)
   Genes: ERWE_CDS_03580